Phospholipid Biosynthesis CL(14:0/16:1(9Z)/14:0/19:0cycw7) (SMP0584317)

Organism: Megasphaera elsdenii DSM 20460
Category: Metabolite Pathway / Metabolic
Propagated by homology from SMP0001057

Summary
Phospholipids are membrane components in E. coli. The major phospholipids of E. coli are phosphatidylethanolamine, phosphatidylglycerol, and cardiolipin. All phospholipids contain sn-glycerol-3-phosphate esterified with fatty acids at the sn-1 and sn-2 positions. The reaction starts from a glycerone phosphate (dihydroxyacetone phosphate) produced in glycolysis. The glycerone phosphate is transformed into an sn-glycerol 3-phosphate (glycerol 3 phosphate) by NADPH-driven glycerol-3-phosphate dehydrogenase. sn-Glycerol 3-phosphate is transformed to a 1-acyl-sn-glycerol 3-phosphate (lysophosphatidic acid). This can be achieved by an sn-glycerol-3-phosphate acyltransferase that interacts either with a long-chain acyl-CoA or with an acyl-[acp]. The 1-acyl-sn-glycerol 3-phosphate is transformed into a 1,2-diacyl-sn-glycerol 3-phosphate (phosphatidic acid) through a 1-acylglycerol-3-phosphate O-acyltransferase. This compound is then converted into a CPD-diacylglycerol through a CTP phosphatidate cytididyltransferase. CPD-diacylglycerol can be transformed either into an L-1-phosphatidylserine or an L-1-phosphatidylglycerol-phosphate through a phosphatidylserine synthase or a phosphatidylglycerophosphate synthase, respectively. The L-1-phosphatidylserine transforms into L-1-phosphatidylethanolamine through a phosphatidylserine decarboxylase. On the other hand, L-1-phosphatidylglycerol-phosphate gets transformed into an L-1-phosphatidyl-glycerol through a phosphatidylglycerophosphatase. These 2 products combine to produce a cardiolipin and an ethanolamine. The L-1 phosphatidyl-glycerol can also interact with cardiolipin synthase resulting in a glycerol and a cardiolipin.

Reactions among these elements
1. LysoPA(14:0/0:0) + Palmitoleyl-CoA => Coenzyme A + PA(14:0/16:1(9Z)); catalysed by 1-Acyl-sn-glycerol-3-phosphate acyltransferase
2. PS(14:0/16:1(9Z)) => PE(14:0/16:1(9Z)) + Carbon dioxide; catalysed by Phosphatidylserine decarboxylase, phosphatidylserine decarboxylase

Proteins
Glycerol-3-phosphate dehydrogenase [NAD(P)+]; 1-acyl-sn-glycerol-3-phosphate acyltransferase; Phosphoenolpyruvate-protein phosphotransferase; Membrane protein; Reductase; Transport protein; Pyruvate dehydrogenase

Genes in the diagram
gpsA, MELS_0311, MELS_0945, MELS_1995, MELS_0021, MELS_0517, MELS_0561, MELS_1140, MELS_0875, MELS_1437, MELS_2211

Metabolites
acyl-[acp] ; a holo-[acyl-carrier protein]; Carbon dioxide; CDP-DG(14:0/16:1(9Z)); CDP-DG(14:0/19:0cycw7); CL(14:0/16:1(9Z)/14:0/19:0cycw7); Coenzyme A; Cytidine monophosphate; Cytidine triphosphate; Dihydroxyacetone phosphate; Ethanolamine; Glycerol; Glycerol 3-phosphate; Hydrogen Ion; L-Serine; L-Sorbose; LysoPA(14:0/0:0); NADP; NADPH; PA(14:0/16:1(9Z)); Palmitoleyl-CoA; PE(14:0/16:1(9Z)); PG(14:0/16:1(9Z)); PG(14:0/19:0cycw7); PGP(14:0/19:0cycw7); Phosphate; Protein; PS(14:0/16:1(9Z)); Pyrophosphate; Tetradecanoyl-CoA ; Water